Methane metabolism in an organism that the file does not name
Subsystem of ecKmarx_batch (ecModels, model), a genome-scale metabolic model of an organism that the file does not name. It holds 21 reactions and 10 genes.

- hydrogen peroxide + methanol → pmet_r_0163 in the cytoplasm. methanol:hydrogen-peroxide oxidoreductase (arm), encoded by CTA1 [KLMA_60401] or CTT1 [KLMA_50419].
- 3.268e-10 prot_W0TDG7 + pmet_r_0163 → formaldehyde + 2 H2O in the cytoplasm. methanol:hydrogen-peroxide oxidoreductase (No1), encoded by CTA1 [KLMA_60401].
- 3.268e-10 prot_W0TDD2 + pmet_r_0163 → formaldehyde + 2 H2O in the cytoplasm. methanol:hydrogen-peroxide oxidoreductase (No2), encoded by CTT1 [KLMA_50419].
- D-fructose 1,6-bisphosphate + H2O → D-fructose 6-phosphate + 4 H+ + phosphate in the cytoplasm. D-Fructose-1,6-bisphosphate 1-phosphohydrolase (EC 3.1.3.11), encoded by FBP1 [KLMA_60452].
- D-glyceraldehyde 3-phosphate + dihydroxyacetone phosphate + 4 H+ → D-fructose 1,6-bisphosphate in the cytoplasm. D-fructose-1,6-bisphosphate D-glyceraldehyde-3-phosphate-lyase (glycerone-phosphate-forming) (EC 4.1.2.13), encoded by FBA1 [KLMA_40388].
- D-fructose 1,6-bisphosphate → D-glyceraldehyde 3-phosphate + dihydroxyacetone phosphate + 4 H+ in the cytoplasm. D-fructose-1,6-bisphosphate D-glyceraldehyde-3-phosphate-lyase (glycerone-phosphate-forming) (reversible) (EC 4.1.2.13), encoded by FBA1 [KLMA_40388].
- H+ + NADPH + oxygen + trimethylamine → H2O + NADP(+) + trimethylamine N-oxide in the cytoplasm. H+[c]+NADPH[c]+oxygen[c]+trimethylamine[c]<=>H2O[c]+NADP(+)[c]+trimethylamine N-oxide[c] (EC 1.14.13.8), encoded by FMO1 [KLMA_10464] or YUC8 [KLMA_20781] or fmo1 [KLMA_30019] or fmo1 [KLMA_40153].
- H2O + NADP(+) + trimethylamine N-oxide → H+ + NADPH + oxygen + trimethylamine in the cytoplasm. H+[c]+NADPH[c]+oxygen[c]+trimethylamine[c]<=>H2O[c]+NADP(+)[c]+trimethylamine N-oxide[c] (reversible) (EC 1.14.13.8), encoded by FMO1 [KLMA_10464] or YUC8 [KLMA_20781] or fmo1 [KLMA_30019] or fmo1 [KLMA_40153].
- H2O + S-formylglutathione + 9.7466e-06 prot_W0TD40 → formate + glutathione + H+ in the cytoplasm. S-Formylglutathione hydrolase (No1), encoded by KLMA_50082.
- NAD + S-(hydroxymethyl)glutathione → pmet_r_0167 in the cytoplasm. S-(hydroxymethyl)glutathione dehydrogenase (arm), encoded by SFA1 [KLMA_50315] or adh [KLMA_40624].
- 1.2346e-05 prot_W0TFU0 + pmet_r_0167 → NADH + S-formylglutathione in the cytoplasm. S-(hydroxymethyl)glutathione dehydrogenase (No1), encoded by SFA1 [KLMA_50315].
- NADH + S-formylglutathione → pmet_r_0167_REV in the cytoplasm. S-(hydroxymethyl)glutathione dehydrogenase (reversible) (arm), encoded by SFA1 [KLMA_50315] or adh [KLMA_40624].
- 8.0515e-06 prot_W0TFU0 + pmet_r_0167_REV → NAD + S-(hydroxymethyl)glutathione in the cytoplasm. S-(hydroxymethyl)glutathione dehydrogenase (reversible) (No1), encoded by SFA1 [KLMA_50315].
- 8.0515e-06 prot_W0TC93 + pmet_r_0167_REV → NAD + S-(hydroxymethyl)glutathione in the cytoplasm. S-(hydroxymethyl)glutathione dehydrogenase (reversible) (No2), encoded by adh [KLMA_40624].
- 1.2346e-05 prot_W0TC93 + pmet_r_0167 → NADH + S-formylglutathione in the cytoplasm. S-(hydroxymethyl)glutathione dehydrogenase (No2), encoded by adh [KLMA_40624].
- NAD + S-(hydroxymethyl)glutathione → pmet_r_0168 in the mitochondrion. S-(hydroxymethyl)glutathione dehydrogenase (arm), encoded by SFA1 [KLMA_50315] or adh [KLMA_40624].
- 1.2346e-05 prot_W0TFU0 [cytoplasm] + pmet_r_0168 [mitochondrion] → NADH [mitochondrion] + S-formylglutathione [mitochondrion]. S-(hydroxymethyl)glutathione dehydrogenase (No1), encoded by SFA1 [KLMA_50315].
- NADH + S-formylglutathione → pmet_r_0168_REV in the mitochondrion. S-(hydroxymethyl)glutathione dehydrogenase (reversible) (arm), encoded by SFA1 [KLMA_50315] or adh [KLMA_40624].
- 8.0515e-06 prot_W0TFU0 [cytoplasm] + pmet_r_0168_REV [mitochondrion] → NAD [mitochondrion] + S-(hydroxymethyl)glutathione [mitochondrion]. S-(hydroxymethyl)glutathione dehydrogenase (reversible) (No1), encoded by SFA1 [KLMA_50315].
- 8.0515e-06 prot_W0TC93 [cytoplasm] + pmet_r_0168_REV [mitochondrion] → NAD [mitochondrion] + S-(hydroxymethyl)glutathione [mitochondrion]. S-(hydroxymethyl)glutathione dehydrogenase (reversible) (No2), encoded by adh [KLMA_40624].
- 1.2346e-05 prot_W0TC93 [cytoplasm] + pmet_r_0168 [mitochondrion] → NADH [mitochondrion] + S-formylglutathione [mitochondrion]. S-(hydroxymethyl)glutathione dehydrogenase (No2), encoded by adh [KLMA_40624].

Genes: FBP1, FBA1, FMO1, YUC8, fmo1, KLMA_50082, CTA1, CTT1, SFA1, adh